Path2Models BMID000000142745: genome-scale metabolic model of Chlamydia psittaci VS225
Generated automatically from KEGG and MetaCyc with the SuBliMinaL Toolbox for the Path2Models project (PMID 24180668). The file also holds 482 placeholder transport steps without genes, one for each metabolite, which are not listed.

The model has 379 reactions, 908 metabolites and 203 genes. Metabolites by compartment: intracellular 439, extracellular 436, biomass 33.
The model assigns no subsystems; reactions are grouped by the KEGG pathway of their KEGG reaction, so a group may be only a fragment of its pathway. Arrows are two-way because the pipeline did not curate directions.

Subsystems (reactions, genes):
- Purine metabolism: 42, 30
- Fatty acid biosynthesis: 42, 9
- Pyrimidine metabolism: 31, 25
- Glycolysis / Gluconeogenesis: 22, 19
- Aminoacyl-tRNA biosynthesis: 22, 23
- Citrate cycle (TCA cycle): 18, 16
- Pyruvate metabolism: 18, 19
- Carbon fixation in photosynthetic organisms: 15, 10
- Biotin metabolism: 15, 9
- Pentose phosphate pathway: 14, 10
- Valine, leucine and isoleucine degradation: 14, 9
- One carbon pool by folate: 14, 5
- Terpenoid backbone biosynthesis: 14, 9
- Porphyrin and chlorophyll metabolism: 13, 11
- Methane metabolism: 12, 12
- Carbon fixation pathways in prokaryotes: 12, 20
- Peptidoglycan biosynthesis: 11, 7
- Reactions with no subsystem: 10, 14
- Lipopolysaccharide biosynthesis: 10, 9
- Folate biosynthesis: 10, 3
- Amino sugar and nucleotide sugar metabolism: 9, 7
- Lysine biosynthesis: 9, 8
- Glycerophospholipid metabolism: 9, 10
- Phenylalanine, tyrosine and tryptophan biosynthesis: 9, 6
- Riboflavin metabolism: 9, 5
- Glycine, serine and threonine metabolism: 8, 6
- Starch and sucrose metabolism: 8, 7
- Ubiquinone and other terpenoid-quinone biosynthesis: 8, 3
- Valine, leucine and isoleucine biosynthesis: 7, 1
- Fructose and mannose metabolism: 6, 4
- Biosynthesis of unsaturated fatty acids: 5, 4
- Selenocompound metabolism: 5, 3
- Sulfur metabolism: 5, 2
- Glyoxylate and dicarboxylate metabolism: 4, 3
- Glutathione metabolism: 4, 3
- Thiamine metabolism: 4, 6
- Lipoic acid metabolism: 4, 3
- Galactose metabolism: 4, 1
- Propanoate metabolism: 3, 5
- Pantothenate and CoA biosynthesis: 3, 3
- Glucosinolate biosynthesis: 3, 1
- Butanoate metabolism: 3, 7
- Cysteine and methionine metabolism: 2, 2
- Lysine degradation: 2, 3
- Glycerolipid metabolism: 2, 4
- Nicotinate and nicotinamide metabolism: 2, 1
- Inositol phosphate metabolism: 1, 1
- Pentose and glucuronate interconversions: 1, 1
- Cyanoamino acid metabolism: 1, 1
- Alanine, aspartate and glutamate metabolism: 1, 1
- D-Glutamine and D-glutamate metabolism: 1, 1
- Tetracycline biosynthesis: 1, 3
- Aflatoxin biosynthesis: 1, 3
- Zeatin biosynthesis: 1, 1
- Biosynthesis of ansamycins: 1, 1
- Toluene degradation: 1, 1

Biomass reaction BIOMASS_REACTION: glycine + L-tyrosine zwitterion + L-aspartate(1-) + L-lysinium(1+) + L-threonine zwitterion + L-isoleucine zwitterion + L-leucine zwitterion + L-valine zwitterion + L-argininium(1+) + L-asparagine zwitterion + glutamate(1-) + L-glutamine zwitterion + L-proline + L-histidine zwitterion + L-alanine zwitterion + L-serine + L-cysteine zwitterion + L-methionine zwitterion + L-phenylalanine + L-tryptophan zwitterion + AMP + GMP(3-) + CMP + UMP(2-) + dAMP + dGMP(2-) + dCMP(2-) + dTMP + glycogen + ATP => ADP + phosphate + biomass